One subsystem of PJ (cumbof/muODE), a genome-scale metabolic model of an organism or community that the file does not name: 15 reactions and 3 genes.

- ATP + 2'-Deoxy-5-hydroxymethylcytidine-5'-diphosphate <=> ADP + 2'-Deoxy-5-hydroxymethylcytidine-5'-triphosphate in the cytosol. ATP:2'-deoxy-5-hydroxymethylcytidine-5'-diphosphate phosphotransferase (EC 2.7.4.6), encoded by CP102285_1_1927. KEGG R00139; MetaNetX MNXR106405.
- ATP + UDP <=> ADP + UTP in the cytosol. ATP:UDP phosphotransferase (EC 2.7.4.6), encoded by CP102285_1_1927. KEGG R00156; MetaNetX MNXR101935.
- H+ + ATP + UMP <=> ADP + UDP in the cytosol. ATP:UMP phosphotransferase (EC 2.7.4.22, 2.7.4.14), encoded by CP102285_1_2896 or CP102285_1_3809. KEGG R00158; MetaNetX MNXR105118.
- ATP + GDP <=> ADP + GTP in the cytosol. ATP:GDP phosphotransferase (EC 2.7.4.6), encoded by CP102285_1_1927. KEGG R00330; MetaNetX MNXR96119.
- ATP + NDP <=> ADP + NTP in the cytosol. ATP:nucleoside-diphosphate phosphotransferase (EC 2.7.4.6), encoded by CP102285_1_1927. KEGG R00331; MetaNetX MNXR106478.
- H+ + ATP + CMP => ADP + CDP in the cytosol. ATP:CMP phosphotransferase (EC 2.7.4.22, 2.7.4.14), encoded by CP102285_1_2896 or CP102285_1_3809. KEGG R00512; MetaNetX MNXR97047.
- ATP + CDP <=> ADP + CTP in the cytosol. ATP:CDP phosphotransferase (EC 2.7.4.6), encoded by CP102285_1_1927. KEGG R00570; MetaNetX MNXR101936.
- ATP + IDP <=> ADP + ITP in the cytosol. ATP:IDP phosphotransferase (EC 2.7.4.6), encoded by CP102285_1_1927. KEGG R00722; MetaNetX MNXR101941.
- ATP + dADP <=> ADP + dATP in the cytosol. ATP:dADP phosphotransferase (EC 2.7.4.6), encoded by CP102285_1_1927. KEGG R01137; MetaNetX MNXR101940.
- H+ + ATP + dCMP <=> ADP + dCDP in the cytosol. ATP:dCMP phosphotransferase (EC 2.7.4.22, 2.7.4.14), encoded by CP102285_1_2896 or CP102285_1_3809. KEGG R01665; MetaNetX MNXR97053.
- ATP + dCDP <=> ADP + dCTP in the cytosol. ATP:dCDP phosphotransferase (EC 2.7.4.6), encoded by CP102285_1_1927. KEGG R02326; MetaNetX MNXR101939.
- ATP + dGDP <=> ADP + dGTP in the cytosol. ATP:dGDP phosphotransferase (EC 2.7.4.6), encoded by CP102285_1_1927. KEGG R01857; MetaNetX MNXR96118.
- ATP + dTDP <=> ADP + TTP in the cytosol. ATP:dTDP phosphotransferase (EC 2.7.4.6), encoded by CP102285_1_1927. KEGG R02093; MetaNetX MNXR101937.
- ATP + dUDP <=> ADP + dUTP in the cytosol. ATP:dUDP phosphotransferase (EC 2.7.4.6), encoded by CP102285_1_1927. KEGG R02331; MetaNetX MNXR101938.
- ATP + dIDP <=> ADP + dITP in the cytosol. ATP:dIDP phosphotransferase (EC 2.7.4.6), encoded by CP102285_1_1927. KEGG R03530; MetaNetX MNXR101934.

Subsystem: CMP phosphorylation